One subsystem of Pseudomonas_aeruginosa_M1608_SEED_model (liaochen1988/Source_code_for_Pseudomonas_Metabolomics_Paper), a genome-scale metabolic model of Pseudomonas aeruginosa: 14 reactions and 16 genes.
The model file names no subsystems; reactions are grouped by the subsystem or pathway that their identifiers have in BiGG, VMH, KEGG or MetaCyc, so a group may be only a fragment of its pathway.

1. 2S 3R 3 hydroxybutane 1 2 3 tricarboxylate pyruvate lyase succinate forming, EC 4.1.3.30
   Methylisocitrate <-> Pyruvate + Succinate  (cytosol_0)
   Genes: fig|287.6622.peg.1718

2. Malonyl CoA pyruvate carboxytransferase, EC 2.1.3.1
   Pyruvate + Malonyl-CoA <-> Acetyl-CoA + Oxaloacetate  (cytosol_0)
   Genes: fig|287.6622.peg.494

3. (S)-2-Methyl-3-oxopropanoyl-CoA:pyruvate carboxyltransferase, EC 2.1.3.1
   Pyruvate + D-methylmalonyl-CoA <-> Oxaloacetate + Propionyl-CoA  (cytosol_0)
   Genes: fig|287.6622.peg.494

4. propanoyl CoA oxaloacetate C propanoyltransferase thioester hydrolysing 1 carboxyethyl forming, EC 2.3.3.5, 4.1.3.31
   H2O + Oxaloacetate + Propionyl-CoA -> CoA + H+ + 2-Methylcitrate  (cytosol_0)
   Genes: fig|287.6622.peg.1717

5. 2-Hydroxybutane-1,2,3-tricarboxylate hydro-lyase, EC 4.2.1.79
   2-Methylcitrate <-> H2O + cis-2-Methylaconitate  (cytosol_0)
   Genes: fig|287.6622.peg.1714

6. (2S,3R)-3-Hydroxybutane-1,2,3-tricarboxylate hydro-lyase, EC 4.2.1.99
   Methylisocitrate <-> H2O + cis-2-Methylaconitate  (cytosol_0)
   Genes: fig|287.6622.peg.2556 or fig|287.6622.peg.2797

7. propanoyl CoA phosphate propanoyltransferase, EC 2.3.1.-, 2.3.1.222, 2.3.1.8
   Phosphate + Propionyl-CoA <-> CoA + Propionyl phosphate  (cytosol_0)
   Genes: fig|287.6622.peg.1765

8. ATP propanoate phosphotransferase, EC 2.7.2.1, 2.7.2.15
   ATP + Propionate <-> ADP + Propionyl phosphate  (cytosol_0)
   Genes: fig|287.6622.peg.1766

9. Propanoate:CoA ligase (ADP-forming), EC 6.2.1.13
   ATP + CoA + Propionate <-> ADP + Phosphate + Propionyl-CoA  (cytosol_0)
   Genes: fig|287.6622.peg.4558 and unknown gene

10. 3 oxopropanoate NADP oxidoreductase CoA malonylating, EC 1.2.1.-, 1.2.1.18, 1.2.1.75
   NADP + CoA + 3-Oxopropanoate <-> NADPH + H+ + Malonyl-CoA  (cytosol_0)
   Genes: fig|287.6622.peg.4072

11. (S)-Methylmalonyl-CoA hydrolase, EC 3.1.2.17
   H2O + D-methylmalonyl-CoA <-> CoA + H+ + Methylmalonate  (cytosol_0)
   Genes: fig|287.6622.peg.4737 or fig|287.6622.peg.3600 or fig|287.6622.peg.6041

12. Propane-1,3-diol:NAD+ 1-oxidoreductase, EC 1.1.1.1, 1.1.1.202
   NADH + H+ + Propanal <-> NAD + Optal  (cytosol_0)
   Genes: fig|287.6622.peg.3014

13. 2-Hydroxybutyrate:NAD+ oxidoreductase, EC 1.1.1.27
   NAD + 2-Hydroxybutyrate <-> NADH + H+ + 2-Oxobutyrate  (cytosol_0)
   Genes: fig|287.6622.peg.5257 or fig|287.6622.peg.3214

14. propanoyl CoA formate C propanoyltransferase, EC 2.3.1.-, 2.3.1.54
   CoA + 2-Oxobutyrate -> Formate + Propionyl-CoA  (cytosol_0)
   Genes: unknown gene

Genes: fig|287.6622.peg.494, fig|287.6622.peg.1717, fig|287.6622.peg.1718, fig|287.6622.peg.4072, fig|287.6622.peg.1765, fig|287.6622.peg.4558, fig|287.6622.peg.1714, fig|287.6622.peg.1766, fig|287.6622.peg.2556, fig|287.6622.peg.2797, fig|287.6622.peg.4737, fig|287.6622.peg.3600, fig|287.6622.peg.6041, fig|287.6622.peg.3014, fig|287.6622.peg.5257, fig|287.6622.peg.3214

Subsystem: Propanoate metabolism